A KEGG organism pathway
Organism: Enterococcus faecium Aus0004 (Prokaryotes > Bacteria > Bacilli > Enterococcus)
The steps and any description are KEGG's general ones. This genome's genes are matched to them by orthology.

Reaction sequence 1:
(1) D-Glucose 1-phosphate => dTDP-glucose. dTTP + D-Glucose 1-phosphate <=> Diphosphate + dTDP-glucose (R02328, EC 2.7.7.24). Catalysed by glucose-1-phosphate thymidylyltransferase: rmlA (EFAU004_01394).
(2) dTDP-glucose => dTDP-4-oxo-6-deoxy-D-glucose. dTDP-glucose <=> dTDP-4-oxo-6-deoxy-D-glucose + H2O (R06513, EC 4.2.1.46). Catalysed by dTDP-glucose 4,6-dehydratase: rmlB (EFAU004_01392).
(3) dTDP-4-oxo-6-deoxy-D-glucose <=> dTDP-4-dehydro-beta-L-rhamnose (R06514, EC 5.1.3.13). Catalysed by dTDP-4-dehydrorhamnose 3,5-epimerase: EFAU004_01393.
(4) dTDP-4-dehydro-beta-L-rhamnose => dTDP-L-rhamnose. dTDP-L-rhamnose + NADP+ <=> dTDP-4-dehydro-beta-L-rhamnose + NADPH + H+ (R02777, EC 1.1.1.133). Catalysed by dTDP-4-dehydrorhamnose reductase: EFAU004_01391.

Further reactions:
  D-Glucose 1-phosphate <=> UDP-glucose. UTP + D-Glucose 1-phosphate <=> Diphosphate + UDP-glucose (R00289, EC 2.7.7.9). Catalysed by UTP--glucose-1-phosphate uridylyltransferase: EFAU004_02021, EFAU004_02252.
  N-Acetyl-alpha-D-glucosamine 1-phosphate => UDP-N-acetyl-alpha-D-glucosamine. UTP + N-Acetyl-alpha-D-glucosamine 1-phosphate <=> Diphosphate + UDP-N-acetyl-alpha-D-glucosamine (R00416, EC 2.7.7.23). Catalysed by bifunctional UDP-N-acetylglucosamine pyrophosphorylase / glucosamine-1-phosphate N-acetyltransferase: glmU (EFAU004_02633).

Other genes on the map:
  EFAU004_01365: NAD-dependent epimerase/dehydratase [K01784; EC 5.1.3.2]
  EFAU004_01744: UDP-glucose 4-epimerase [K01784; EC 5.1.3.2]
  EFAU004_02323: mannose-6-phosphate isomerase, class I [K01809; EC 5.3.1.8]

Compounds on the reference map, across all species:
UDP-glucose; UDP-N-acetyl-alpha-D-glucosamine; UDP-alpha-D-galactose; D-Fructose 6-phosphate; GDP-mannose; D-Glucose 1-phosphate; CMP-N-acetylneuraminate; UDP-glucuronate; UDP-N-acetyl-D-galactosamine; N-Acetylneuraminate; D-Mannose 6-phosphate; GDP-L-fucose; CDP-glucose; UDP-D-galacturonate; D-Mannose 1-phosphate; N-Acetyl-D-mannosamine; dTDP-4-dehydro-beta-L-rhamnose; dTDP-glucose; UDP-N-acetyl-D-mannosamine; CDP-4-dehydro-6-deoxy-D-glucose; GDP-4-dehydro-6-deoxy-D-mannose; CDP-abequose; UDP-L-iduronate; GDP-6-deoxy-D-talose; GDP-6-deoxy-D-mannose; dTDP-6-deoxy-beta-L-talose; dTDP-L-rhamnose; CDP-3,6-dideoxy-D-glucose; CDP-3,6-dideoxy-D-mannose; UDP-alpha-D-galactofuranose; dTDP-4-amino-4,6-dideoxy-D-glucose; CDP-4-dehydro-3,6-dideoxy-D-glucose; dTDP-4-amino-4,6-dideoxy-D-galactose; N-Acetyl-alpha-D-glucosamine 1-phosphate; UDP-N-acetyl-2-amino-2-deoxy-D-glucuronate; UDP-2-acetamido-4-dehydro-2,6-dideoxyglucose; UDP-2-acetamido-4-amino-2,4,6-trideoxy-alpha-D-glucose; dTDP-4-acetamido-4,6-dideoxy-D-glucose; UDP-N-acetyl-D-mannosaminouronate; dTDP-D-fucose; dTDP-4-oxo-6-deoxy-D-glucose; dTDP-3-oxo-6-deoxy-D-glucose; dTDP-3-amino-3,6-dideoxy-D-glucose; UDP-N-acetyl-D-galactosaminuronic acid; CDP-4-dehydro-3,6-dideoxy-D-glucose epimer; CDP-ascarylose; UDP-2,3-diacetamido-2,3-dideoxy-alpha-D-glucuronate; UDP-2,3-diacetamido-2,3-dideoxy-alpha-D-mannuronate; UDP-2-acetamido-2,6-dideoxy-beta-L-arabino-hexos-4-ulose; dTDP-3-amino-3,6-dideoxy-alpha-D-galactopyranose; dTDP-3-dehydro-6-deoxy-alpha-D-galactopyranose; UDP-4-amino-4,6-dideoxy-N-acetyl-beta-L-altrosamine; UDP-2,4-bis(acetamido)-2,4,6-trideoxy-beta-L-altropyranose; 2,4-Bis(acetamido)-2,4,6-trideoxy-beta-L-altropyranose; Pseudaminic acid; CMP-pseudaminic acid; dTDP-3-acetamido-3,6-dideoxy-alpha-D-galactopyranose; UDP-2-acetamido-3-amino-2,3-dideoxy-alpha-D-glucuronate; UDP-2-acetamido-2-deoxy-alpha-D-ribo-hex-3-uluronate; dTDP-4-acetamido-4,6-dideoxy-alpha-D-galactose; GDP-4-dehydro-3,6-dideoxy-alpha-D-mannose; GDP-beta-L-colitose; GDP-4-amino-4,6-dideoxy-alpha-D-mannose; GDP-4-acetamido-4,6-dideoxy-alpha-D-mannose; dTDP-alpha-D-fucofuranose; UDP-2-acetamido-2,6-dideoxy-beta-L-talose; UDP-2-acetamido-2,6-dideoxy-beta-L-lyxo-4-hexulose; UDP-N-acetyl-beta-L-fucosamine; UDP-2-acetamido-2-deoxy-alpha-D-galacturonamide; UDP-2,3-dideoxy-2-acetamido-3-acetamidino-alpha-D-mannuronic acid; UDP-2-acetamido-4-(D-alanylamino)-2,4,6-trideoxy-alpha-D-glucopyranose; UDP-2-acetamido-4-(D-alanylamino)-2,4,6-trideoxy-alpha-D-mannopyranose; 2-Acetamido-4-(D-alanylamino)-2,4,6-trideoxy-D-mannopyranose; 5-N-Acetyl-7-N-(D-alanyl)-legionaminic acid; CMP-5-N-acetyl-7-N-(D-alanyl)-legionaminic acid; UDP-2,4-diacetamido-2,4,6-trideoxy-beta-L-idose; UDP-2,4-diacetamido-2,4,6-trideoxy-beta-L-gulose; 2,4-Diacetamido-2,4,6-trideoxy-beta-L-gulose; 5,7-Diacetamido-3,5,7,9-tetradeoxy-L-glycero-D-galacto-non-2-ulosonic acid; CMP-5,7-diacetamido-3,5,7,9-tetradeoxy-L-glycero-D-galacto-non-2-ulosonic acid; dTDP-3-acetamido-3,6-dideoxy-alpha-D-glucose; UDP-2-acetamido-2,6-dideoxy-beta-L-mannose; UDP-2-acetamido-2,6-dideoxy-beta-L-glucose; UDP-2-acetamido-2,6-dideoxy-alpha-D-galactose; UDP-2-acetamido-2,6-dideoxy-alpha-D-glucose; UDP-2,6-dideoxy-2-acetamidino-beta-L-galactose; UDP-4-amino-4,6-dideoxy-N-acetyl-beta-L-idosamine; GDP-N-formyl-alpha-D-perosamine; UDP-2-acetamido-4-amino-2,4,6-trideoxy-D-galactose; UDP-2-acetamido-2-deoxy-L-altruronic acid

This pathway is O-Antigen nucleotide sugar biosynthesis - Enterococcus faecium Aus0004.
KEGG pathway efc00541
Class: Metabolism > Glycan biosynthesis and metabolism

The O-antigen is a repetitive glycan polymer with a repeat unit of two to six sugar residues, and comprises the outermost and immunogenic domain of the lipopolysaccharide (map00540). Most of the sugar residues are derived from nucleotide sugars and the genes for their biosynthesis seem to be well conserved among Gram-negative bacterial species. They include UDP-sugars synthesized from Glc-1P via UDP-Glc or from GlcNAc-1P via UDP-GlcNAc, GDP-sugars synthesized from Fru-6P via GDP-Man, and dTDP-sugars and CDP-sugars synthesized from Glc-1P via dTDP-Glc and CDP-Glc, respectively. CMP-sugars are also synthesized from UDP-GlcNAc. The O-antigen nucleotide sugar biosynthesis genes often form gene clusters with glycosyltransferase genes and other processing genes such as for translocation and polymerization.

Modules complete in this genome:
  dTDP-L-Rha biosynthesis, Glc-1P => dTDP-L-Rha (M00793)
  CMP-Leg5Ac7Ac biosynthesis, UDP-BacNAc4NAc => CMP-Leg5Ac7Ac (M01011)

Related pathways:
  Amino sugar and nucleotide sugar metabolism
